Metabolic pathways - Variovorax sp. PAMC26660 (part 1 of 7)
KEGG pathway vaz01100
Organism: Variovorax sp. PAMC26660 (Prokaryotes > Bacteria > Betaproteobacteria > Variovorax)
Derived from the reference map by orthology, which does not show that the pathway is active here.
Only part of this genome's gene assignments is listed here.
Class: Pathway map

## Fatty acid biosynthesis, elongation (module M00083, complete in this genome)
Step 1: Acetyl-[acyl-carrier protein] + Malonyl-[acyl-carrier protein] <=> Acetoacetyl-[acp]. Reaction R04355.
Step 2: Acetoacetyl-[acp] <=> (3R)-3-Hydroxybutanoyl-[acyl-carrier protein]. (3R)-3-Hydroxybutanoyl-[acyl-carrier protein] + NADP+ <=> Acetoacetyl-[acp] + NADPH + H+ (R04533, EC 1.1.1.100). Catalysed by 3-oxoacyl-[acyl-carrier protein] reductase: fabG (H7F35_19975).
Step 3: (3R)-3-Hydroxybutanoyl-[acyl-carrier protein] <=> But-2-enoyl-[acyl-carrier protein]. (3R)-3-Hydroxybutanoyl-[acyl-carrier protein] <=> But-2-enoyl-[acyl-carrier protein] + H2O (R04428, EC 4.2.1.59). Catalysed by 3-hydroxyacyl-[acyl-carrier-protein] dehydratase: fabZ (H7F35_32525).
Step 4: But-2-enoyl-[acyl-carrier protein] <=> Butyryl-[acp]. Butyryl-[acp] + NAD+ <=> But-2-enoyl-[acyl-carrier protein] + NADH + H+ (R04429, EC 1.3.1.9). Catalysed by enoyl-[acyl-carrier protein] reductase I: fabI (H7F35_31425); enoyl-[acyl-carrier protein] reductase / trans-2-enoyl-CoA reductase (NAD+): H7F35_04355. Alternatively: Butyryl-[acp] + NADP+ <=> But-2-enoyl-[acyl-carrier protein] + NADPH + H+ (R04430, EC 1.3.1.10). Catalysed by enoyl-[acyl-carrier protein] reductase I: fabI.
Step 5: Butyryl-[acp] + Malonyl-[acyl-carrier protein] <=> 3-Oxohexanoyl-[acp]. Reaction R04952.
Step 6: 3-Oxohexanoyl-[acp] <=> (3R)-3-Hydroxyhexanoyl-[acyl-carrier protein]. (3R)-3-Hydroxyhexanoyl-[acyl-carrier protein] + NADP+ <=> 3-Oxohexanoyl-[acp] + NADPH + H+ (R04953, EC 1.1.1.100). Catalysed by 3-oxoacyl-[acyl-carrier protein] reductase: fabG.
Step 7: (3R)-3-Hydroxyhexanoyl-[acyl-carrier protein] <=> trans-Hex-2-enoyl-[acp]. (3R)-3-Hydroxyhexanoyl-[acyl-carrier protein] <=> trans-Hex-2-enoyl-[acp] + H2O (R04954, EC 4.2.1.59). Catalysed by 3-hydroxyacyl-[acyl-carrier-protein] dehydratase: fabZ.
Step 8: trans-Hex-2-enoyl-[acp] <=> Hexanoyl-[acp]. Hexanoyl-[acp] + NAD+ <=> trans-Hex-2-enoyl-[acp] + NADH + H+ (R04955, EC 1.3.1.9). Catalysed by enoyl-[acyl-carrier protein] reductase I: fabI; enoyl-[acyl-carrier protein] reductase / trans-2-enoyl-CoA reductase (NAD+): H7F35_04355. Alternatively: Hexanoyl-[acp] + NADP+ <=> trans-Hex-2-enoyl-[acp] + NADPH + H+ (R04956, EC 1.3.1.10). Catalysed by enoyl-[acyl-carrier protein] reductase I: fabI.
Step 9: Hexanoyl-[acp] + Malonyl-[acyl-carrier protein] <=> 3-Oxooctanoyl-[acp]. Reaction R04957.
Step 10: 3-Oxooctanoyl-[acp] <=> (3R)-3-Hydroxyoctanoyl-[acyl-carrier protein]. (3R)-3-Hydroxyoctanoyl-[acyl-carrier protein] + NADP+ <=> 3-Oxooctanoyl-[acp] + NADPH + H+ (R04536, EC 1.1.1.100). Catalysed by 3-oxoacyl-[acyl-carrier protein] reductase: fabG.
Step 11: (3R)-3-Hydroxyoctanoyl-[acyl-carrier protein] <=> trans-Oct-2-enoyl-[acp]. (3R)-3-Hydroxyoctanoyl-[acyl-carrier protein] <=> trans-Oct-2-enoyl-[acp] + H2O (R04537, EC 4.2.1.59). Catalysed by 3-hydroxyacyl-[acyl-carrier-protein] dehydratase: fabZ.
Step 12: trans-Oct-2-enoyl-[acp] <=> Octanoyl-[acp]. Octanoyl-[acp] + NAD+ <=> trans-Oct-2-enoyl-[acp] + NADH + H+ (R04958, EC 1.3.1.9). Catalysed by enoyl-[acyl-carrier protein] reductase I: fabI; enoyl-[acyl-carrier protein] reductase / trans-2-enoyl-CoA reductase (NAD+): H7F35_04355. Alternatively: Octanoyl-[acp] + NADP+ <=> trans-Oct-2-enoyl-[acp] + NADPH + H+ (R04959, EC 1.3.1.10). Catalysed by enoyl-[acyl-carrier protein] reductase I: fabI.
Step 13: Octanoyl-[acp] + Malonyl-[acyl-carrier protein] <=> 3-Oxodecanoyl-[acp]. Reaction R04960.
Step 14: 3-Oxodecanoyl-[acp] <=> (3R)-3-Hydroxydecanoyl-[acyl-carrier protein]. (3R)-3-Hydroxydecanoyl-[acyl-carrier protein] + NADP+ <=> 3-Oxodecanoyl-[acp] + NADPH (R04534, EC 1.1.1.100). Catalysed by 3-oxoacyl-[acyl-carrier protein] reductase: fabG.
Step 15: (3R)-3-Hydroxydecanoyl-[acyl-carrier protein] <=> trans-Dec-2-enoyl-[acp]. (3R)-3-Hydroxydecanoyl-[acyl-carrier protein] <=> trans-Dec-2-enoyl-[acp] + H2O (R04535, EC 4.2.1.59). Catalysed by 3-hydroxyacyl-[acyl-carrier-protein] dehydratase: fabZ.
Step 16: trans-Dec-2-enoyl-[acp] <=> Decanoyl-[acp]. Decanoyl-[acp] + NAD+ <=> trans-Dec-2-enoyl-[acp] + NADH + H+ (R04961, EC 1.3.1.9). Catalysed by enoyl-[acyl-carrier protein] reductase I: fabI; enoyl-[acyl-carrier protein] reductase / trans-2-enoyl-CoA reductase (NAD+): H7F35_04355. Alternatively: Decanoyl-[acp] + NADP+ <=> trans-Dec-2-enoyl-[acp] + NADPH + H+ (R04962, EC 1.3.1.10). Catalysed by enoyl-[acyl-carrier protein] reductase I: fabI.
Step 17: Decanoyl-[acp] + Malonyl-[acyl-carrier protein] <=> 3-Oxododecanoyl-[acp]. Reaction R04963.
Step 18: 3-Oxododecanoyl-[acp] <=> (3R)-3-Hydroxydodecanoyl-[acyl-carrier protein]. (3R)-3-Hydroxydodecanoyl-[acyl-carrier protein] + NADP+ <=> 3-Oxododecanoyl-[acp] + NADPH + H+ (R04964, EC 1.1.1.100). Catalysed by 3-oxoacyl-[acyl-carrier protein] reductase: fabG.
Step 19: (3R)-3-Hydroxydodecanoyl-[acyl-carrier protein] <=> trans-Dodec-2-enoyl-[acp]. (3R)-3-Hydroxydodecanoyl-[acyl-carrier protein] <=> trans-Dodec-2-enoyl-[acp] + H2O (R04965, EC 4.2.1.59). Catalysed by 3-hydroxyacyl-[acyl-carrier-protein] dehydratase: fabZ.
Step 20: trans-Dodec-2-enoyl-[acp] <=> Dodecanoyl-[acyl-carrier protein]. Dodecanoyl-[acyl-carrier protein] + NAD+ <=> trans-Dodec-2-enoyl-[acp] + NADH + H+ (R04724, EC 1.3.1.9). Catalysed by enoyl-[acyl-carrier protein] reductase I: fabI; enoyl-[acyl-carrier protein] reductase / trans-2-enoyl-CoA reductase (NAD+): H7F35_04355. Alternatively: Dodecanoyl-[acyl-carrier protein] + NADP+ <=> trans-Dodec-2-enoyl-[acp] + NADPH + H+ (R04725, EC 1.3.1.10). Catalysed by enoyl-[acyl-carrier protein] reductase I: fabI.
Step 21: Dodecanoyl-[acyl-carrier protein] + Malonyl-[acyl-carrier protein] <=> 3-Oxotetradecanoyl-[acp]. Reaction R04726.
Step 22: 3-Oxotetradecanoyl-[acp] <=> (3R)-3-Hydroxytetradecanoyl-[acyl-carrier protein]. (3R)-3-Hydroxytetradecanoyl-[acyl-carrier protein] + NADP+ <=> 3-Oxotetradecanoyl-[acp] + NADPH + H+ (R04566, EC 1.1.1.100). Catalysed by 3-oxoacyl-[acyl-carrier protein] reductase: fabG.
Step 23: (3R)-3-Hydroxytetradecanoyl-[acyl-carrier protein] <=> trans-Tetradec-2-enoyl-[acp]. (3R)-3-Hydroxytetradecanoyl-[acyl-carrier protein] <=> trans-Tetradec-2-enoyl-[acp] + H2O (R04568, EC 4.2.1.59). Catalysed by 3-hydroxyacyl-[acyl-carrier-protein] dehydratase: fabZ.
Step 24: trans-Tetradec-2-enoyl-[acp] <=> Tetradecanoyl-[acp]. Tetradecanoyl-[acp] + NAD+ <=> trans-Tetradec-2-enoyl-[acp] + NADH + H+ (R04966, EC 1.3.1.9). Catalysed by enoyl-[acyl-carrier protein] reductase I: fabI; enoyl-[acyl-carrier protein] reductase / trans-2-enoyl-CoA reductase (NAD+): H7F35_04355. Alternatively: Tetradecanoyl-[acp] + NADP+ <=> trans-Tetradec-2-enoyl-[acp] + NADPH + H+ (R04967, EC 1.3.1.10). Catalysed by enoyl-[acyl-carrier protein] reductase I: fabI.
Step 25: Tetradecanoyl-[acp] + Malonyl-[acyl-carrier protein] <=> 3-Oxohexadecanoyl-[acp]. Reaction R04968.
Step 26: 3-Oxohexadecanoyl-[acp] <=> (3R)-3-Hydroxypalmitoyl-[acyl-carrier protein]. (3R)-3-Hydroxypalmitoyl-[acyl-carrier protein] + NADP+ <=> 3-Oxohexadecanoyl-[acp] + NADPH + H+ (R04543, EC 1.1.1.100). Catalysed by 3-oxoacyl-[acyl-carrier protein] reductase: fabG.
Step 27: (3R)-3-Hydroxypalmitoyl-[acyl-carrier protein] <=> trans-Hexadec-2-enoyl-[acp]. (3R)-3-Hydroxypalmitoyl-[acyl-carrier protein] <=> trans-Hexadec-2-enoyl-[acp] + H2O (R04544, EC 4.2.1.59). Catalysed by 3-hydroxyacyl-[acyl-carrier-protein] dehydratase: fabZ.
Step 28: trans-Hexadec-2-enoyl-[acp] <=> Hexadecanoyl-[acp]. Hexadecanoyl-[acp] + NAD+ <=> trans-Hexadec-2-enoyl-[acp] + NADH + H+ (R04969, EC 1.3.1.9). Catalysed by enoyl-[acyl-carrier protein] reductase I: fabI; enoyl-[acyl-carrier protein] reductase / trans-2-enoyl-CoA reductase (NAD+): H7F35_04355. Alternatively: Hexadecanoyl-[acp] + NADP+ <=> trans-Hexadec-2-enoyl-[acp] + NADPH + H+ (R04970, EC 1.3.1.10). Catalysed by enoyl-[acyl-carrier protein] reductase I: fabI.

## beta-Oxidation (module M00087, complete in this genome)
Step 1: Palmitoyl-CoA <=> trans-Hexadec-2-enoyl-CoA. Palmitoyl-CoA + FAD <=> trans-Hexadec-2-enoyl-CoA + FADH2 (R01279, EC 1.3.8.7, 1.3.99.-). Catalysed by acyl-CoA dehydrogenase: H7F35_08015, H7F35_13785, H7F35_28745; acyl-CoA dehydrogenase: H7F35_20245.
Step 2: trans-Hexadec-2-enoyl-CoA <=> (S)-3-Hydroxyhexadecanoyl-CoA. (S)-3-Hydroxyhexadecanoyl-CoA <=> trans-Hexadec-2-enoyl-CoA + H2O (R04738, EC 4.2.1.17). Catalysed by enoyl-CoA hydratase: H7F35_07475.
Step 3: (S)-3-Hydroxyhexadecanoyl-CoA <=> 3-Oxopalmitoyl-CoA. (S)-3-Hydroxyhexadecanoyl-CoA + NAD+ <=> 3-Oxopalmitoyl-CoA + NADH + H+ (R04737, EC 1.1.1.35). Catalysed by 3-hydroxyacyl-CoA dehydrogenase: H7F35_16125, H7F35_16345, H7F35_30330.
Step 4: 3-Oxopalmitoyl-CoA <=> Tetradecanoyl-CoA + Acetyl-CoA. Tetradecanoyl-CoA + Acetyl-CoA <=> CoA + 3-Oxopalmitoyl-CoA (R03991, EC 2.3.1.16). Catalysed by acetyl-CoA acyltransferase: H7F35_07585, H7F35_14795, H7F35_16340, H7F35_30320, H7F35_16135, H7F35_23725.
Step 5: Tetradecanoyl-CoA <=> trans-Tetradec-2-enoyl-CoA. Tetradecanoyl-CoA + FAD <=> trans-Tetradec-2-enoyl-CoA + FADH2 (R03990, EC 1.3.8.7, 1.3.99.-). Catalysed by acyl-CoA dehydrogenase: H7F35_08015, H7F35_13785, H7F35_28745; acyl-CoA dehydrogenase: H7F35_20245.
Step 6: trans-Tetradec-2-enoyl-CoA <=> (S)-3-Hydroxytetradecanoyl-CoA. (S)-3-Hydroxytetradecanoyl-CoA <=> trans-Tetradec-2-enoyl-CoA + H2O (R04740, EC 4.2.1.17). Catalysed by enoyl-CoA hydratase: H7F35_07475.
Step 7: (S)-3-Hydroxytetradecanoyl-CoA <=> 3-Oxotetradecanoyl-CoA. (S)-3-Hydroxytetradecanoyl-CoA + NAD+ <=> 3-Oxotetradecanoyl-CoA + NADH (R04739, EC 1.1.1.35). Catalysed by 3-hydroxyacyl-CoA dehydrogenase: H7F35_16125, H7F35_16345, H7F35_30330.
Step 8: 3-Oxotetradecanoyl-CoA <=> Lauroyl-CoA + Acetyl-CoA. Lauroyl-CoA + Acetyl-CoA <=> CoA + 3-Oxotetradecanoyl-CoA (R03858, EC 2.3.1.16). Catalysed by acetyl-CoA acyltransferase: H7F35_07585, H7F35_14795, H7F35_16340, H7F35_30320, H7F35_16135, H7F35_23725.
Step 9: Lauroyl-CoA <=> 2-trans-Dodecenoyl-CoA. Lauroyl-CoA + FAD <=> 2-trans-Dodecenoyl-CoA + FADH2 (R03857, EC 1.3.8.7, 1.3.99.-). Catalysed by acyl-CoA dehydrogenase: H7F35_08015, H7F35_13785, H7F35_28745; acyl-CoA dehydrogenase: H7F35_20245.
Step 10: 2-trans-Dodecenoyl-CoA <=> (S)-3-Hydroxydodecanoyl-CoA. (S)-3-Hydroxydodecanoyl-CoA <=> 2-trans-Dodecenoyl-CoA + H2O (R04170, EC 4.2.1.17). Catalysed by enoyl-CoA hydratase: H7F35_07475.
Step 11: (S)-3-Hydroxydodecanoyl-CoA <=> 3-Oxododecanoyl-CoA. (S)-3-Hydroxydodecanoyl-CoA + NAD+ <=> 3-Oxododecanoyl-CoA + NADH + H+ (R04741, EC 1.1.1.35). Catalysed by 3-hydroxyacyl-CoA dehydrogenase: H7F35_16125, H7F35_16345, H7F35_30330.
Step 12: 3-Oxododecanoyl-CoA <=> Decanoyl-CoA + Acetyl-CoA. Decanoyl-CoA + Acetyl-CoA <=> CoA + 3-Oxododecanoyl-CoA (R04742, EC 2.3.1.16). Catalysed by acetyl-CoA acyltransferase: H7F35_07585, H7F35_14795, H7F35_16340, H7F35_30320, H7F35_16135, H7F35_23725.
Step 13: Decanoyl-CoA <=> trans-Dec-2-enoyl-CoA. Decanoyl-CoA + FAD <=> trans-Dec-2-enoyl-CoA + FADH2 (R04754, EC 1.3.8.7, 1.3.99.-). Catalysed by acyl-CoA dehydrogenase: H7F35_08015, H7F35_13785, H7F35_28745; acyl-CoA dehydrogenase: H7F35_20245.
Step 14: trans-Dec-2-enoyl-CoA <=> (S)-Hydroxydecanoyl-CoA. (S)-Hydroxydecanoyl-CoA <=> trans-Dec-2-enoyl-CoA + H2O (R04744, EC 4.2.1.17). Catalysed by enoyl-CoA hydratase: H7F35_07475.
Step 15: (S)-Hydroxydecanoyl-CoA <=> 3-Oxodecanoyl-CoA. (S)-Hydroxydecanoyl-CoA + NAD+ <=> 3-Oxodecanoyl-CoA + NADH + H+ (R04743, EC 1.1.1.35). Catalysed by 3-hydroxyacyl-CoA dehydrogenase: H7F35_16125, H7F35_16345, H7F35_30330.
Step 16: 3-Oxodecanoyl-CoA <=> Octanoyl-CoA + Acetyl-CoA. Octanoyl-CoA + Acetyl-CoA <=> CoA + 3-Oxodecanoyl-CoA (R03778, EC 2.3.1.16). Catalysed by acetyl-CoA acyltransferase: H7F35_07585, H7F35_14795, H7F35_16340, H7F35_30320, H7F35_16135, H7F35_23725.
Step 17: Octanoyl-CoA <=> trans-Oct-2-enoyl-CoA. Octanoyl-CoA + FAD <=> trans-Oct-2-enoyl-CoA + FADH2 (R03777, EC 1.3.8.7, 1.3.99.-). Catalysed by acyl-CoA dehydrogenase: H7F35_08015, H7F35_13785, H7F35_28745; acyl-CoA dehydrogenase: H7F35_20245.
Step 18: trans-Oct-2-enoyl-CoA <=> (S)-3-Hydroxyoctanoyl-CoA. (S)-3-Hydroxyoctanoyl-CoA <=> trans-Oct-2-enoyl-CoA + H2O (R04746, EC 4.2.1.17). Catalysed by enoyl-CoA hydratase: H7F35_07475.
Step 19: (S)-3-Hydroxyoctanoyl-CoA <=> 3-Oxooctanoyl-CoA. (S)-3-Hydroxyoctanoyl-CoA + NAD+ <=> 3-Oxooctanoyl-CoA + NADH + H+ (R04745, EC 1.1.1.35). Catalysed by 3-hydroxyacyl-CoA dehydrogenase: H7F35_16125, H7F35_16345, H7F35_30330.
Step 20: 3-Oxooctanoyl-CoA <=> Hexanoyl-CoA + Acetyl-CoA. Hexanoyl-CoA + Acetyl-CoA <=> CoA + 3-Oxooctanoyl-CoA (R04747, EC 2.3.1.16). Catalysed by acetyl-CoA acyltransferase: H7F35_07585, H7F35_14795, H7F35_16340, H7F35_30320, H7F35_16135, H7F35_23725.
Step 21: Hexanoyl-CoA <=> trans-Hex-2-enoyl-CoA. Hexanoyl-CoA + FAD <=> trans-Hex-2-enoyl-CoA + FADH2 (R04751, EC 1.3.8.1, 1.3.8.7, 1.3.99.-). Catalysed by butyryl-CoA dehydrogenase: H7F35_08160; acyl-CoA dehydrogenase: H7F35_08015, H7F35_13785, H7F35_28745; acyl-CoA dehydrogenase: H7F35_20245.
Step 22: trans-Hex-2-enoyl-CoA <=> (S)-Hydroxyhexanoyl-CoA. (S)-Hydroxyhexanoyl-CoA <=> trans-Hex-2-enoyl-CoA + H2O (R04749, EC 4.2.1.17). Catalysed by enoyl-CoA hydratase: H7F35_07475.
Step 23: (S)-Hydroxyhexanoyl-CoA <=> 3-Oxohexanoyl-CoA. (S)-Hydroxyhexanoyl-CoA + NAD+ <=> 3-Oxohexanoyl-CoA + NADH + H+ (R04748, EC 1.1.1.35). Catalysed by 3-hydroxyacyl-CoA dehydrogenase: H7F35_16125, H7F35_16345, H7F35_30330.
Step 24: 3-Oxohexanoyl-CoA <=> Butanoyl-CoA + Acetyl-CoA. Acetyl-CoA + Butanoyl-CoA <=> CoA + 3-Oxohexanoyl-CoA (R01177, EC 2.3.1.16, 2.3.1.9). Catalysed by acetyl-CoA C-acetyltransferase: H7F35_07585, H7F35_08170, H7F35_14795, H7F35_16340, H7F35_22195, H7F35_23620, H7F35_25900, H7F35_28655, H7F35_30320; acetyl-CoA acyltransferase: H7F35_07585, H7F35_14795, H7F35_16340, H7F35_30320, H7F35_16135, H7F35_23725.
Step 25: Butanoyl-CoA <=> Crotonoyl-CoA. Butanoyl-CoA + FAD <=> FADH2 + Crotonoyl-CoA (R01175, EC 1.3.8.1, 1.3.8.7, 1.3.99.-). Catalysed by butyryl-CoA dehydrogenase: H7F35_08160; acyl-CoA dehydrogenase: H7F35_08015, H7F35_13785, H7F35_28745; acyl-CoA dehydrogenase: H7F35_20245.
Step 26: Crotonoyl-CoA <=> (S)-3-Hydroxybutanoyl-CoA. (S)-3-Hydroxybutanoyl-CoA <=> Crotonoyl-CoA + H2O (R03026, EC 4.2.1.17). Catalysed by enoyl-CoA hydratase: H7F35_07475.
Step 27: (S)-3-Hydroxybutanoyl-CoA <=> Acetoacetyl-CoA. (S)-3-Hydroxybutanoyl-CoA + NAD+ <=> Acetoacetyl-CoA + NADH + H+ (R01975, EC 1.1.1.35). Catalysed by 3-hydroxyacyl-CoA dehydrogenase: H7F35_16125, H7F35_16345, H7F35_30330.
Step 28: Acetoacetyl-CoA <=> Acetyl-CoA. 2 Acetyl-CoA <=> CoA + Acetoacetyl-CoA (R00238, EC 2.3.1.16, 2.3.1.9). Catalysed by acetyl-CoA C-acetyltransferase: H7F35_07585, H7F35_08170, H7F35_14795, H7F35_16340, H7F35_22195, H7F35_23620, H7F35_25900, H7F35_28655, H7F35_30320; acetyl-CoA acyltransferase: H7F35_07585, H7F35_14795, H7F35_16340, H7F35_30320, H7F35_16135, H7F35_23725.

## Tetrahydrofolate biosynthesis, GTP => THF (module M00126, complete in this genome)
Step 1: GTP <=> Formamidopyrimidine nucleoside triphosphate. GTP + H2O <=> Formamidopyrimidine nucleoside triphosphate (R00428, EC 3.5.4.16). Catalysed by GTP cyclohydrolase IA: H7F35_04855; GTP cyclohydrolase IB: H7F35_33365.
Step 2: Formamidopyrimidine nucleoside triphosphate <=> 2,5-Diaminopyrimidine nucleoside triphosphate. Formamidopyrimidine nucleoside triphosphate + H2O <=> 2,5-Diaminopyrimidine nucleoside triphosphate + Formate (R05046, EC 3.5.4.16). Catalysed by GTP cyclohydrolase IA: H7F35_04855; GTP cyclohydrolase IB: H7F35_33365.
Step 3: 2,5-Diaminopyrimidine nucleoside triphosphate <=> 2,5-Diamino-6-(5'-triphosphoryl-3',4'-trihydroxy-2'-oxopentyl)-amino-4-oxopyrimidine (R05048, EC 3.5.4.16). Catalysed by GTP cyclohydrolase IA: H7F35_04855; GTP cyclohydrolase IB: H7F35_33365.
Step 4: 2,5-Diamino-6-(5'-triphosphoryl-3',4'-trihydroxy-2'-oxopentyl)-amino-4-oxopyrimidine <=> 7,8-Dihydroneopterin 3'-triphosphate. 7,8-Dihydroneopterin 3'-triphosphate + H2O <=> 2,5-Diamino-6-(5'-triphosphoryl-3',4'-trihydroxy-2'-oxopentyl)-amino-4-oxopyrimidine (R04639, EC 3.5.4.16). Catalysed by GTP cyclohydrolase IA: H7F35_04855; GTP cyclohydrolase IB: H7F35_33365.
Step 5: 7,8-Dihydroneopterin 3'-triphosphate <=> Dihydroneopterin phosphate. 7,8-Dihydroneopterin 3'-triphosphate + H2O <=> Dihydroneopterin phosphate + Diphosphate (R04638, EC 3.6.1.67). Catalysed by dihydroneopterin triphosphate diphosphatase: nudB (H7F35_04865).
Step 6: Dihydroneopterin phosphate <=> 7,8-Dihydroneopterin. Reaction R04621.
* Alternative to steps 5-6: 7,8-Dihydroneopterin 3'-triphosphate <=> 7,8-Dihydroneopterin. 7,8-Dihydroneopterin 3'-triphosphate + 3 H2O <=> 7,8-Dihydroneopterin + 3 Orthophosphate (R04620, EC 3.1.3.1). Catalysed by alkaline phosphatase: H7F35_17650, H7F35_17655.
Step 7: 7,8-Dihydroneopterin <=> 6-(Hydroxymethyl)-7,8-dihydropterin. 7,8-Dihydroneopterin <=> Glycolaldehyde + 6-(Hydroxymethyl)-7,8-dihydropterin (R03504, EC 4.1.2.25). Catalysed by 7,8-dihydroneopterin aldolase/epimerase/oxygenase: H7F35_17160.
Step 8: 6-(Hydroxymethyl)-7,8-dihydropterin <=> 6-Hydroxymethyl-7,8-dihydropterin diphosphate. ATP + 6-(Hydroxymethyl)-7,8-dihydropterin <=> AMP + 6-Hydroxymethyl-7,8-dihydropterin diphosphate (R03503, EC 2.7.6.3). Catalysed by 2-amino-4-hydroxy-6-hydroxymethyldihydropteridine diphosphokinase: folK (H7F35_20440).
Step 9: From the product of step 7: 6-(Hydroxymethyl)-7,8-dihydropterin <=> Dihydropteroate. 6-(Hydroxymethyl)-7,8-dihydropterin + 4-Aminobenzoate <=> Dihydropteroate + H2O (R03066, EC 2.5.1.15). Catalysed by dihydropteroate synthase: folP (H7F35_32455).
Step 10: From the product of step 8: 6-Hydroxymethyl-7,8-dihydropterin diphosphate <=> Dihydropteroate. 6-Hydroxymethyl-7,8-dihydropterin diphosphate + 4-Aminobenzoate <=> Diphosphate + Dihydropteroate (R03067, EC 2.5.1.15). Catalysed by dihydropteroate synthase: folP.
Step 11: Dihydropteroate <=> Dihydrofolate. ATP + Dihydropteroate + L-Glutamate <=> ADP + Orthophosphate + Dihydrofolate (R02237, EC 6.3.2.12, 6.3.2.17). Catalysed by dihydrofolate synthase / folylpolyglutamate synthase: folC (H7F35_01900).
Step 12: Dihydrofolate <=> Tetrahydrofolate. Tetrahydrofolate + NAD+ <=> Dihydrofolate + NADH + H+ (R00936, EC 1.5.1.3). Catalysed by dihydrofolate reductase: H7F35_22235. Alternatively: Tetrahydrofolate + NADP+ <=> Dihydrofolate + NADPH + H+ (R00939, EC 1.5.1.3). Catalysed by dihydrofolate reductase: H7F35_22235.

## Citrate cycle (TCA cycle, Krebs cycle) (module M00009, complete in this genome)
Step 1: Acetyl-CoA + Oxaloacetate <=> Citrate. Citrate + CoA <=> Acetyl-CoA + H2O + Oxaloacetate (R00351, EC 2.3.3.1, 2.3.3.5). Catalysed by citrate synthase: H7F35_10040, gltA (H7F35_20155); 2-methylcitrate synthase: prpC (H7F35_28555).
Step 2: Citrate <=> Isocitrate. Citrate <=> cis-Aconitate + H2O (R01325, EC 4.2.1.3). Catalysed by aconitate hydratase 2 / 2-methylisocitrate dehydratase: H7F35_20210; aconitate hydratase A / 2-methylisocitrate dehydratase: H7F35_20260. Then: Isocitrate <=> cis-Aconitate + H2O (R01900, EC 4.2.1.3). Catalysed by aconitate hydratase 2 / 2-methylisocitrate dehydratase: H7F35_20210; aconitate hydratase A / 2-methylisocitrate dehydratase: H7F35_20260. Alternatively: Citrate <=> Isocitrate (R01324, EC 4.2.1.3). Catalysed by aconitate hydratase 2 / 2-methylisocitrate dehydratase: H7F35_20210; aconitate hydratase A / 2-methylisocitrate dehydratase: H7F35_20260.
Step 3: Isocitrate <=> 2-Oxoglutarate. Isocitrate + NADP+ <=> Oxalosuccinate + NADPH + H+ (R01899, EC 1.1.1.42). Catalysed by isocitrate dehydrogenase: H7F35_19530, icd (H7F35_32335). Then: Oxalosuccinate <=> 2-Oxoglutarate + CO2 (R00268, EC 1.1.1.42). Catalysed by isocitrate dehydrogenase: H7F35_19530, icd. Alternatively: Isocitrate + NADP+ <=> 2-Oxoglutarate + CO2 + NADPH + H+ (R00267, EC 1.1.1.42). Catalysed by isocitrate dehydrogenase: H7F35_19530, icd.
Step 4: 2-Oxoglutarate + Enzyme N6-(lipoyl)lysine => [Dihydrolipoyllysine-residue succinyltransferase] S-succinyldihydrolipoyllysine. 2-Oxoglutarate + Thiamin diphosphate <=> 3-Carboxy-1-hydroxypropyl-ThPP + CO2 (R00621, EC 1.2.4.2). Catalysed by 2-oxoglutarate dehydrogenase E1 component: H7F35_26715. Then: 3-Carboxy-1-hydroxypropyl-ThPP + Enzyme N6-(lipoyl)lysine <=> [Dihydrolipoyllysine-residue succinyltransferase] S-succinyldihydrolipoyllysine + Thiamin diphosphate (R03316, EC 1.2.4.2). Catalysed by 2-oxoglutarate dehydrogenase E1 component: H7F35_26715. Alternatively: 2-Oxoglutarate + Enzyme N6-(lipoyl)lysine <=> [Dihydrolipoyllysine-residue succinyltransferase] S-succinyldihydrolipoyllysine + CO2 (R01700, EC 1.2.4.2). Catalysed by 2-oxoglutarate dehydrogenase E1 component: H7F35_26715.
Step 5: [Dihydrolipoyllysine-residue succinyltransferase] S-succinyldihydrolipoyllysine => Succinyl-CoA + Enzyme N6-(dihydrolipoyl)lysine. Succinyl-CoA + Enzyme N6-(dihydrolipoyl)lysine <=> CoA + [Dihydrolipoyllysine-residue succinyltransferase] S-succinyldihydrolipoyllysine (R02570, EC 2.3.1.61). Catalysed by 2-oxoglutarate dehydrogenase E2 component (dihydrolipoamide succinyltransferase): odhB (H7F35_26720).
Step 6: Enzyme N6-(dihydrolipoyl)lysine <=> Enzyme N6-(lipoyl)lysine. Enzyme N6-(dihydrolipoyl)lysine + NAD+ <=> Enzyme N6-(lipoyl)lysine + NADH + H+ (R07618, EC 1.8.1.4). Catalysed by dihydrolipoyl dehydrogenase: lpdA (H7F35_26675), lpdA (H7F35_26730).
* Alternative to steps 4-5: 2-Oxoglutarate <=> Succinyl-CoA. 2 Reduced ferredoxin + Succinyl-CoA + CO2 + 2 H+ <=> 2 Oxidized ferredoxin + 2-Oxoglutarate + CoA (R01197, EC 1.2.7.11, 1.2.7.3). Catalysed by 2-oxoglutarate/2-oxoacid ferredoxin oxidoreductase subunit alpha: H7F35_06220; 2-oxoglutarate/2-oxoacid ferredoxin oxidoreductase subunit beta: H7F35_06215.
Step 7: Succinyl-CoA <=> Succinate. ATP + Succinate + CoA <=> ADP + Orthophosphate + Succinyl-CoA (R00405, EC 6.2.1.5). Catalysed by succinyl-CoA synthetase alpha subunit: sucD (H7F35_11000); succinyl-CoA synthetase beta subunit: sucC (H7F35_11005).
Step 8: Succinate <=> Fumarate. Quinone + Succinate <=> Hydroquinone + Fumarate (R02164, EC 1.3.5.1). Catalysed by succinate dehydrogenase flavoprotein subunit: H7F35_20170; succinate dehydrogenase iron-sulfur subunit: H7F35_20165; succinate dehydrogenase cytochrome b subunit: sdhC (H7F35_20180); succinate dehydrogenase membrane anchor subunit: sdhD (H7F35_20175).
Step 9: Fumarate <=> (S)-Malate. (S)-Malate <=> Fumarate + H2O (R01082, EC 4.2.1.2). Catalysed by fumarate hydratase, class I: H7F35_33155; fumarate hydratase subunit alpha: H7F35_17400; fumarate hydratase subunit beta: H7F35_17405; fumarate hydratase, class II: fumC (H7F35_33135).
Step 10: (S)-Malate <=> Oxaloacetate. (S)-Malate + NAD+ <=> Oxaloacetate + NADH + H+ (R00342, EC 1.1.1.37). Catalysed by malate dehydrogenase: H7F35_20190.

## Pentose phosphate pathway (Pentose phosphate cycle) (module M00004, complete in this genome)
Step 1: beta-D-Glucose 6-phosphate <=> D-Glucono-1,5-lactone 6-phosphate. beta-D-Glucose 6-phosphate + NADP+ <=> D-Glucono-1,5-lactone 6-phosphate + NADPH + H+ (R02736, EC 1.1.1.363, 1.1.1.49). Catalysed by glucose-6-phosphate 1-dehydrogenase: zwf (H7F35_17970). Alternatively: beta-D-Glucose 6-phosphate + NAD+ <=> D-Glucono-1,5-lactone 6-phosphate + NADH + H+ (R10907, EC 1.1.1.363). Catalysed by glucose-6-phosphate 1-dehydrogenase: zwf.
Step 2: D-Glucono-1,5-lactone 6-phosphate <=> 6-Phospho-D-gluconate. D-Glucono-1,5-lactone 6-phosphate + H2O <=> 6-Phospho-D-gluconate (R02035, EC 3.1.1.31). Catalysed by 6-phosphogluconolactonase: H7F35_18625, H7F35_18665, H7F35_22620.
Step 3: 6-Phospho-D-gluconate <=> D-Ribulose 5-phosphate. 6-Phospho-D-gluconate + NADP+ <=> D-Ribulose 5-phosphate + CO2 + NADPH + H+ (R01528, EC 1.1.1.44). Catalysed by 6-phosphogluconate dehydrogenase: gnd (H7F35_22475). Alternatively: 6-Phospho-D-gluconate + NAD+ <=> D-Ribulose 5-phosphate + CO2 + NADH + H+ (R10221, EC 1.1.1.343). Catalysed by 6-phosphogluconate dehydrogenase: gnd.
Step 4: D-Ribulose 5-phosphate <=> D-Xylulose 5-phosphate (R01529, EC 5.1.3.1). Catalysed by ribulose-phosphate 3-epimerase: rpe (H7F35_15075).
Step 5: From the product of step 3: D-Ribulose 5-phosphate <=> D-Ribose 5-phosphate. D-Ribose 5-phosphate <=> D-Ribulose 5-phosphate (R01056, EC 5.3.1.6). Catalysed by ribose 5-phosphate isomerase A: rpiA (H7F35_26630).
Step 6: D-Ribose 5-phosphate + D-Xylulose 5-phosphate <=> Sedoheptulose 7-phosphate + D-Glyceraldehyde 3-phosphate. Sedoheptulose 7-phosphate + D-Glyceraldehyde 3-phosphate <=> D-Ribose 5-phosphate + D-Xylulose 5-phosphate (R01641, EC 2.2.1.1). Catalysed by transketolase: H7F35_11395.
Step 7: Sedoheptulose 7-phosphate + D-Glyceraldehyde 3-phosphate <=> D-Erythrose 4-phosphate + D-Fructose 6-phosphate (R08575, EC 2.2.1.2). Catalysed by transaldolase: tal (H7F35_18005), H7F35_18060.
Step 8: D-Erythrose 4-phosphate + D-Xylulose 5-phosphate <=> D-Fructose 6-phosphate + D-Glyceraldehyde 3-phosphate. D-Fructose 6-phosphate + D-Glyceraldehyde 3-phosphate <=> D-Erythrose 4-phosphate + D-Xylulose 5-phosphate (R01067, EC 2.2.1.1). Catalysed by transketolase: H7F35_11395.
Step 9: D-Fructose 6-phosphate <=> alpha-D-Glucose 6-phosphate. alpha-D-Glucose 6-phosphate <=> D-Fructose 6-phosphate (R13199, EC 5.3.1.9). Catalysed by glucose-6-phosphate isomerase: pgi (H7F35_18010).
Step 10: alpha-D-Glucose 6-phosphate <=> beta-D-Glucose 6-phosphate (R02739, EC 5.1.3.15, 5.3.1.9). Catalysed by glucose-6-phosphate 1-epimerase: H7F35_18430; glucose-6-phosphate isomerase: pgi.

## Valine/isoleucine biosynthesis, pyruvate => valine / 2-oxobutanoate => isoleucine (module M00019, complete in this genome)
Step 1: Pyruvate <=> (S)-2-Acetolactate. (S)-2-Acetolactate + CO2 <=> 2 Pyruvate (R00226, EC 2.2.1.6). Catalysed by acetolactate synthase I/II/III large subunit: H7F35_13725, H7F35_25285, ilvB (H7F35_26425), H7F35_27660, H7F35_33980; acetolactate synthase I/III small subunit: ilvN (H7F35_27665).
Step 2: (S)-2-Acetolactate <=> 3-Hydroxy-3-methyl-2-oxobutanoic acid (R05071, EC 1.1.1.86). Catalysed by ketol-acid reductoisomerase: ilvC (H7F35_27675).
Step 3: 3-Hydroxy-3-methyl-2-oxobutanoic acid => (R)-2,3-Dihydroxy-3-methylbutanoate. (R)-2,3-Dihydroxy-3-methylbutanoate + NADP+ <=> 3-Hydroxy-3-methyl-2-oxobutanoic acid + NADPH + H+ (R04440, EC 1.1.1.86). Catalysed by ketol-acid reductoisomerase: ilvC.
* Alternative to steps 2-3: (S)-2-Acetolactate => (R)-2,3-Dihydroxy-3-methylbutanoate. (R)-2,3-Dihydroxy-3-methylbutanoate + NADP+ <=> (S)-2-Acetolactate + NADPH + H+ (R04439, EC 1.1.1.86). Catalysed by ketol-acid reductoisomerase: ilvC.
Step 4: (R)-2,3-Dihydroxy-3-methylbutanoate <=> 3-Methyl-2-oxobutanoic acid. (R)-2,3-Dihydroxy-3-methylbutanoate <=> 3-Methyl-2-oxobutanoic acid + H2O (R04441, EC 4.2.1.9). Catalysed by dihydroxy-acid dehydratase: H7F35_13270, ilvD (H7F35_33090), H7F35_34245.
Step 5: 3-Methyl-2-oxobutanoic acid <=> L-Valine. L-Valine + 2-Oxoglutarate <=> 3-Methyl-2-oxobutanoic acid + L-Glutamate (R01214, EC 2.6.1.42). Catalysed by branched-chain amino acid aminotransferase: H7F35_13375.
Step 6: New starting compound: 2-Oxobutanoate <=> (S)-2-Aceto-2-hydroxybutanoate. Pyruvate + 2-Oxobutanoate <=> (S)-2-Aceto-2-hydroxybutanoate + CO2 (R08648, EC 2.2.1.6). Catalysed by acetolactate synthase I/II/III large subunit: H7F35_13725, H7F35_25285, ilvB, H7F35_27660, H7F35_33980; acetolactate synthase I/III small subunit: ilvN.
Step 7: (S)-2-Aceto-2-hydroxybutanoate <=> (R)-3-Hydroxy-3-methyl-2-oxopentanoate (R05069, EC 1.1.1.86). Catalysed by ketol-acid reductoisomerase: ilvC.
Step 8: (R)-3-Hydroxy-3-methyl-2-oxopentanoate => (R)-2,3-Dihydroxy-3-methylpentanoate. (R)-2,3-Dihydroxy-3-methylpentanoate + NADP+ <=> (R)-3-Hydroxy-3-methyl-2-oxopentanoate + NADPH + H+ (R05068, EC 1.1.1.86). Catalysed by ketol-acid reductoisomerase: ilvC.
Step 9: (R)-2,3-Dihydroxy-3-methylpentanoate <=> (S)-3-Methyl-2-oxopentanoic acid. (R)-2,3-Dihydroxy-3-methylpentanoate <=> (S)-3-Methyl-2-oxopentanoic acid + H2O (R05070, EC 4.2.1.9). Catalysed by dihydroxy-acid dehydratase: H7F35_13270, ilvD, H7F35_34245.
Step 10: (S)-3-Methyl-2-oxopentanoic acid <=> L-Isoleucine. L-Isoleucine + 2-Oxoglutarate <=> (S)-3-Methyl-2-oxopentanoic acid + L-Glutamate (R02199, EC 2.6.1.42). Catalysed by branched-chain amino acid aminotransferase: H7F35_13375.

## De novo purine biosynthesis, PRPP + glutamine => IMP (module M00048, complete in this genome)
Step 1: 5-Phospho-alpha-D-ribose 1-diphosphate + L-Glutamine <=> 5-Phosphoribosylamine. 5-Phosphoribosylamine + Diphosphate + L-Glutamate <=> L-Glutamine + 5-Phospho-alpha-D-ribose 1-diphosphate + H2O (R01072, EC 2.4.2.14). Catalysed by amidophosphoribosyltransferase: purF (H7F35_01885).
Step 2: 5-Phosphoribosylamine <=> 5'-Phosphoribosylglycinamide. ATP + 5-Phosphoribosylamine + Glycine <=> ADP + Orthophosphate + 5'-Phosphoribosylglycinamide (R04144, EC 6.3.4.13). Catalysed by phosphoribosylamine---glycine ligase: purD (H7F35_32030).
Step 3: 5'-Phosphoribosylglycinamide <=> 5'-Phosphoribosyl-N-formylglycinamide. 10-Formyltetrahydrofolate + 5'-Phosphoribosylglycinamide <=> Tetrahydrofolate + 5'-Phosphoribosyl-N-formylglycinamide (R04325, EC 2.1.2.2). Catalysed by phosphoribosylglycinamide formyltransferase 1: H7F35_19120. Alternatively: Formate + ATP + 5'-Phosphoribosylglycinamide <=> ADP + Orthophosphate + 5'-Phosphoribosyl-N-formylglycinamide (R06974, EC 6.3.1.21). Catalysed by phosphoribosylglycinamide formyltransferase 2: purT (H7F35_09430).
Step 4: 5'-Phosphoribosyl-N-formylglycinamide <=> 2-(Formamido)-N1-(5'-phosphoribosyl)acetamidine. ATP + 5'-Phosphoribosyl-N-formylglycinamide + L-Glutamine + H2O <=> ADP + Orthophosphate + 2-(Formamido)-N1-(5'-phosphoribosyl)acetamidine + L-Glutamate (R04463, EC 6.3.5.3). Catalysed by phosphoribosylformylglycinamidine synthase: purL (H7F35_30410).
Step 5: 2-(Formamido)-N1-(5'-phosphoribosyl)acetamidine <=> Aminoimidazole ribotide. ATP + 2-(Formamido)-N1-(5'-phosphoribosyl)acetamidine <=> ADP + Orthophosphate + Aminoimidazole ribotide (R04208, EC 6.3.3.1). Catalysed by phosphoribosylformylglycinamidine cyclo-ligase: purM (H7F35_20425).
Step 6: Aminoimidazole ribotide <=> 5-Carboxyamino-1-(5-phospho-D-ribosyl)imidazole. Reaction R07404.
Step 7: 5-Carboxyamino-1-(5-phospho-D-ribosyl)imidazole <=> 1-(5-Phospho-D-ribosyl)-5-amino-4-imidazolecarboxylate (R07405, EC 5.4.99.18). Catalysed by 5-(carboxyamino)imidazole ribonucleotide mutase: purE (H7F35_10500).
Step 8: 1-(5-Phospho-D-ribosyl)-5-amino-4-imidazolecarboxylate <=> 1-(5'-Phosphoribosyl)-5-amino-4-(N-succinocarboxamide)-imidazole. Reaction R04591.
Step 9: 1-(5'-Phosphoribosyl)-5-amino-4-(N-succinocarboxamide)-imidazole <=> 1-(5'-Phosphoribosyl)-5-amino-4-imidazolecarboxamide. 1-(5'-Phosphoribosyl)-5-amino-4-(N-succinocarboxamide)-imidazole <=> Fumarate + 1-(5'-Phosphoribosyl)-5-amino-4-imidazolecarboxamide (R04559, EC 4.3.2.2). Catalysed by adenylosuccinate lyase: purB (H7F35_10885).
Step 10: 1-(5'-Phosphoribosyl)-5-amino-4-imidazolecarboxamide <=> 1-(5'-Phosphoribosyl)-5-formamido-4-imidazolecarboxamide. 10-Formyltetrahydrofolate + 1-(5'-Phosphoribosyl)-5-amino-4-imidazolecarboxamide <=> Tetrahydrofolate + 1-(5'-Phosphoribosyl)-5-formamido-4-imidazolecarboxamide (R04560, EC 2.1.2.3). Catalysed by phosphoribosylaminoimidazolecarboxamide formyltransferase / IMP cyclohydrolase: purH (H7F35_07375).
Step 11: 1-(5'-Phosphoribosyl)-5-formamido-4-imidazolecarboxamide <=> IMP. IMP + H2O <=> 1-(5'-Phosphoribosyl)-5-formamido-4-imidazolecarboxamide (R01127, EC 3.5.4.10). Catalysed by phosphoribosylaminoimidazolecarboxamide formyltransferase / IMP cyclohydrolase: purH.

## Glycolysis (Embden-Meyerhof pathway), glucose => pyruvate (module M00001, complete in this genome)
Step 1: alpha-D-Glucose <=> alpha-D-Glucose 6-phosphate. ATP + alpha-D-Glucose <=> ADP + alpha-D-Glucose 6-phosphate (R01786, EC 2.7.1.2). Catalysed by glucokinase: H7F35_17205.
Step 2: alpha-D-Glucose 6-phosphate <=> D-Fructose 6-phosphate. Reaction R13199 (pgi), as in step 9 of module M00004.
